One subsystem of SRR9206015.asm1 (Gibbons-Lab/2021_microbiome_course_data), a genome-scale metabolic model of an organism or community that the file does not name: 10 reactions and 7 genes.
The model file names no subsystems; reactions are grouped by the subsystem or pathway that their identifiers have in BiGG, VMH, KEGG or MetaCyc, so a group may be only a fragment of its pathway.

reaction | equation | compartment | EC | gene rule | PMID
DGTP:pyruvate 2-O-phosphotransferase, cytosol | DGDP + H+ + Phosphoenolpyruvate -> DGTP + Pyruvate | cytosol | 2.7.1.40 | k141_2915_13 | -
ANTDR | ATP + Reduced FMN -> DATP + FMN C17H19N4O9P + H2O | cytosol | - | k141_2913_49 | -
AP3S | ADP + ATP + 4 H+ -> P1,P3-Bis(5-adenosyl) triphosphate + Diphosphate | cytosol | - | k141_3540_73 | -
TPHAP | H2O + P1,P3-Bis(5-adenosyl) triphosphate -> ADP + AMP + 5 H+ | cytosol | - | - | -
Deoxyguanosine kinase | ATP + Deoxyguanosine -> ADP + DGMP + H+ | cytosol | 2.7.1.113, 2.7.1.145, 2.7.1.74 | k141_2913_33 | -
GDPDPKE | ATP + GTP + 6 H+ -> AMP + PppGpp | cytosol | - | k141_543_10 | -
PPGPPDPE | H2O + PppGpp -> GTP + 7 H+ + Diphosphate | cytosol | - | k141_543_10 | -
Nucleoside diphosphate kinase  ATPIDP | ATP + IDP <-> ADP + ITP | cytosol | 2.7.4.6 | k141_306_107 or k141_3590_21 | -
RNTR2_2 | Reduced FMN + GTP -> DGTP + FMN C17H19N4O9P + H2O | cytosol | - | k141_2913_49 | -
DATP:pyruvate O2-phosphotransferase Purine metabolism EC:2.7.1.40 | DADP + H+ + Phosphoenolpyruvate -> DATP + Pyruvate | cytosol | 2.7.1.40 | k141_2915_13 | -

Subsystem: Purine metabolism